pyrimidine deoxyribonucleosides degradation in an organism or community that the file does not name
Subsystem of Caccosoma_faecigallinarum_corn_gapFilled_adapted (ParkinsonLab/Chicken_microbiome), a genome-scale metabolic model of an organism or community that the file does not name. It holds 9 reactions and 2 genes.

1. thymidine:phosphate deoxy-alpha-D-ribosyltransferase (rxn01146_c0), EC 2.4.2.2, 2.4.2.4
   Phosphate + Thymidine <-> Thymine + deoxyribose-1-phosphate  (cytosol)
   Genes: k141_215_21885_23042

2. Deoxyguanosine:orthophosphate ribosyltransferase (rxn01446_c0), EC 2.4.2.2, 2.4.2.4
   Phosphate + Deoxyguanosine <-> Guanine + deoxyribose-1-phosphate  (cytosol)
   Genes: k141_161_36099_36797 or k141_215_21885_23042

3. deoxyuridine:orthophosphate 2-deoxy-D-ribosyltransferase (rxn01799_c0), EC 2.4.2.2, 2.4.2.4
   Phosphate + Deoxyuridine <-> Uracil + deoxyribose-1-phosphate  (cytosol)
   Genes: k141_161_36099_36797 or k141_215_21885_23042

4. Uridine:phosphate alpha-D-ribosyltransferase (rxn01366_c0), EC 2.4.2.2, 2.4.2.3
   Phosphate + Uridine <-> Uracil + Ribose 1-phosphate  (cytosol)
   Genes: k141_215_21885_23042

5. Cytidine:orthophosphate alpha-D-ribosyltransferase (rxn01648_c0), EC 2.4.2.3, 2.4.2.2
   Phosphate + Cytidine <-> Ribose 1-phosphate + Cytosine  (cytosol)
   Genes: k141_215_21885_23042

6. Deoxyinosine:orthophosphate ribosyltransferase (rxn01985_c0), EC 2.4.2.2, 2.4.2.4
   Phosphate + Deoxyinosine <-> deoxyribose-1-phosphate + HYXN  (cytosol)
   Genes: k141_161_36099_36797 or k141_215_21885_23042

7. 5-fluorodeoxyuridine:phosphate deoxy-alpha-D-ribosyltransferase (rxn11758_c0), EC 2.4.2.2, 2.4.2.4
   deoxyribose-1-phosphate + 5-FU <-> Phosphate + Floxuridine  (cytosol)
   Genes: k141_215_21885_23042

8. Pyrimidine-nucleoside:orthophosphate alpha-D-ribosyltransferase (rxn01650_c0), EC 2.4.2.3, 2.4.2.2
   Phosphate + N-D-Ribosylpyrimidine -> H+ + Ribose 1-phosphate + Pyrimidine  (cytosol)
   Genes: k141_215_21885_23042

9. 5'-deoxy-5-fluorouridine:phosphate deoxy-alpha-D-ribosyltransferase (rxn11750_c0), EC 2.4.2.2, 2.4.2.4
   Phosphate + Doxifluridine <-> 5-FU + 5-Deoxyribose-1-phosphate  (cytosol)
   Genes: k141_215_21885_23042

Genes: k141_215_21885_23042, k141_161_36099_36797